Pathway: Folate biosynthesis - Francisella philomiragia O#319-036
KEGG pathway fpm00790
Organism: Francisella philomiragia O#319-036 (Prokaryotes > Bacteria > other Gammaproteobacteria > Francisella)
Genes are placed on KEGG's reference pathway by orthology. The organism may not use every step.
Class: Metabolism > Metabolism of cofactors and vitamins

Tetrahydrofolate biosynthesis, GTP => THF (module M00126, partly present):
(1) GTP => Formamidopyrimidine nucleoside triphosphate. GTP + H2O <=> Formamidopyrimidine nucleoside triphosphate (R00428, EC 3.5.4.16). Catalysed by GTP cyclohydrolase IA: LA56_389.
(2) Formamidopyrimidine nucleoside triphosphate => 2,5-Diaminopyrimidine nucleoside triphosphate. Formamidopyrimidine nucleoside triphosphate + H2O <=> 2,5-Diaminopyrimidine nucleoside triphosphate + Formate (R05046, EC 3.5.4.16). Catalysed by GTP cyclohydrolase IA: LA56_389.
(3) 2,5-Diaminopyrimidine nucleoside triphosphate <=> 2,5-Diamino-6-(5'-triphosphoryl-3',4'-trihydroxy-2'-oxopentyl)-amino-4-oxopyrimidine (R05048, EC 3.5.4.16). Catalysed by GTP cyclohydrolase IA: LA56_389.
(4) 2,5-Diamino-6-(5'-triphosphoryl-3',4'-trihydroxy-2'-oxopentyl)-amino-4-oxopyrimidine => 7,8-Dihydroneopterin 3'-triphosphate. 7,8-Dihydroneopterin 3'-triphosphate + H2O <=> 2,5-Diamino-6-(5'-triphosphoryl-3',4'-trihydroxy-2'-oxopentyl)-amino-4-oxopyrimidine (R04639, EC 3.5.4.16). Catalysed by GTP cyclohydrolase IA: LA56_389.
(5) 7,8-Dihydroneopterin 3'-triphosphate => Dihydroneopterin phosphate. Reaction R04638. No gene is listed for this step.
(6) Dihydroneopterin phosphate => 7,8-Dihydroneopterin. Reaction R04621. No gene is listed for this step.
(7) 7,8-Dihydroneopterin => 6-(Hydroxymethyl)-7,8-dihydropterin. 7,8-Dihydroneopterin <=> Glycolaldehyde + 6-(Hydroxymethyl)-7,8-dihydropterin (R03504, EC 4.1.2.25). Catalysed by 7,8-dihydroneopterin aldolase/epimerase/oxygenase: LA56_379.
(8) 6-(Hydroxymethyl)-7,8-dihydropterin => 6-Hydroxymethyl-7,8-dihydropterin diphosphate. ATP + 6-(Hydroxymethyl)-7,8-dihydropterin <=> AMP + 6-Hydroxymethyl-7,8-dihydropterin diphosphate (R03503, EC 2.7.6.3). Catalysed by 2-amino-4-hydroxy-6-hydroxymethyldihydropteridine diphosphokinase / dihydropteroate synthase: folK (LA56_378).
(9) From the product of step 7: 6-(Hydroxymethyl)-7,8-dihydropterin => Dihydropteroate. 6-(Hydroxymethyl)-7,8-dihydropterin + 4-Aminobenzoate <=> Dihydropteroate + H2O (R03066, EC 2.5.1.15). Catalysed by 2-amino-4-hydroxy-6-hydroxymethyldihydropteridine diphosphokinase / dihydropteroate synthase: folK.
(10) From the product of step 8: 6-Hydroxymethyl-7,8-dihydropterin diphosphate => Dihydropteroate. 6-Hydroxymethyl-7,8-dihydropterin diphosphate + 4-Aminobenzoate <=> Diphosphate + Dihydropteroate (R03067, EC 2.5.1.15). Catalysed by 2-amino-4-hydroxy-6-hydroxymethyldihydropteridine diphosphokinase / dihydropteroate synthase: folK.
(11) Dihydropteroate => Dihydrofolate. ATP + Dihydropteroate + L-Glutamate <=> ADP + Orthophosphate + Dihydrofolate (R02237, EC 6.3.2.12, 6.3.2.17). Catalysed by dihydrofolate synthase / folylpolyglutamate synthase: folC (LA56_1628).
(12) Dihydrofolate <=> Tetrahydrofolate. Tetrahydrofolate + NAD+ <=> Dihydrofolate + NADH + H+ (R00936, EC 1.5.1.3). Catalysed by dihydrofolate reductase: dfrA (LA56_1573). Alternatively: Tetrahydrofolate + NADP+ <=> Dihydrofolate + NADPH + H+ (R00939, EC 1.5.1.3). Catalysed by dihydrofolate reductase: dfrA.

Further reactions:
* GTP => 2,5-Diamino-6-(5-phospho-D-ribosylamino)pyrimidin-4(3H)-one. GTP + 4 H2O <=> Formate + 2,5-Diamino-6-(5-phospho-D-ribosylamino)pyrimidin-4(3H)-one + 2 Orthophosphate (R00425, EC 3.5.4.25). Catalysed by 3,4-dihydroxy 2-butanone 4-phosphate synthase / GTP cyclohydrolase II: ribB (LA56_1454).
* 7,8-Dihydroneopterin => 7,8-Dihydroxanthopterin. 7,8-Dihydroneopterin + Oxygen <=> 7,8-Dihydroxanthopterin + Formate + Glycolaldehyde (R11037, EC 1.13.11.81). Catalysed by 7,8-dihydroneopterin aldolase/epimerase/oxygenase: LA56_379.
* 7,8-Dihydroneopterin <=> 7,8-Dihydromonapterin (R11073, EC 5.1.99.8). Catalysed by 7,8-dihydroneopterin aldolase/epimerase/oxygenase: LA56_379.
* Dihydrofolate <=> Folate. Dihydrofolate + NAD+ <=> Folate + NADH + H+ (R02235, EC 1.5.1.3). Catalysed by dihydrofolate reductase: dfrA.
* Folate => Tetrahydrofolate. Tetrahydrofolate + 2 NAD+ <=> Folate + 2 NADH + 2 H+ (R00937, EC 1.5.1.3). Catalysed by dihydrofolate reductase: dfrA.
* Tetrahydrofolate <=> THF-L-glutamate. ATP + Tetrahydrofolate + L-Glutamate <=> ADP + Orthophosphate + THF-L-glutamate (R00942, EC 6.3.2.17). Catalysed by dihydrofolate synthase / folylpolyglutamate synthase: folC.
* Folate => Tetrahydrofolate. Tetrahydrofolate + 2 NADP+ <=> Folate + 2 NADPH + 2 H+ (R00940, EC 1.5.1.3). Catalysed by dihydrofolate reductase: dfrA.
* Dihydrofolate <=> Folate. Dihydrofolate + NADP+ <=> Folate + NADPH + H+ (R02236, EC 1.5.1.3). Catalysed by dihydrofolate reductase: dfrA.
* 7,8-Dihydrobiopterin => Tetrahydrobiopterin. Tetrahydrobiopterin + NADP+ <=> 7,8-Dihydrobiopterin + NADPH + H+ (R11765, EC 1.5.1.3). Catalysed by dihydrofolate reductase: dfrA.
* Chorismate => 4-Amino-4-deoxychorismate. Chorismate + L-Glutamine <=> 4-Amino-4-deoxychorismate + L-Glutamate (R01716, EC 2.6.1.85). Catalysed by para-aminobenzoate synthetase / 4-amino-4-deoxychorismate lyase: pabB (LA56_381).
* 4-Amino-4-deoxychorismate => 4-Aminobenzoate. 4-Amino-4-deoxychorismate <=> 4-Aminobenzoate + Pyruvate (R05553, EC 4.1.3.38). Catalysed by para-aminobenzoate synthetase / 4-amino-4-deoxychorismate lyase: pabB.
* THF-polyglutamate <=> THF-polyglutamate. ATP + THF-polyglutamate(n) + L-Glutamate <=> ADP + Orthophosphate + THF-polyglutamate(n+1) (R04241, EC 6.3.2.17). Catalysed by dihydrofolate synthase / folylpolyglutamate synthase: folC.

Compounds on the reference map, across all species:
GTP; Tetrahydrofolate; 5-Phospho-alpha-D-ribose 1-diphosphate; 4-Hydroxybenzoate; Chorismate; Glycolaldehyde; Dihydrobiopterin; Tetrahydrobiopterin; Dihydrofolate; Folate; 4-Aminobenzoate; Sepiapterin; Dihydropteroate; 5,6,7,8-Tetrahydromethanopterin; 6-(Hydroxymethyl)-7,8-dihydropterin; 2,5-Diamino-6-(5-phospho-D-ribosylamino)pyrimidin-4(3H)-one; Pyrimidodiazepine; 7,8-Dihydrobiopterin; THF-polyglutamate; 6-Pyruvoyltetrahydropterin; 6-Lactoyl-5,6,7,8-tetrahydropterin; 6-Hydroxymethyl-7,8-dihydropterin diphosphate; 7,8-Dihydroneopterin; 7,8-Dihydroneopterin 3'-triphosphate; Formamidopyrimidine nucleoside triphosphate; 2,5-Diaminopyrimidine nucleoside triphosphate; Molybdopterin; Dihydroneopterin phosphate; Neopterin; 7,8-Dihydromethanopterin; 2,5-Diamino-6-(5'-triphosphoryl-3',4'-trihydroxy-2'-oxopentyl)-amino-4-oxopyrimidine; Biopterin; THF-L-glutamate; 4-Amino-4-deoxychorismate; 4a-Hydroxytetrahydrobiopterin; 7-Cyano-7-carbaguanine; 7-Aminomethyl-7-carbaguanine; Molybdoenzyme molybdenum cofactor; Precursor Z; Tetrahydrosarcinapterin; Adenylated molybdopterin; Guanylyl molybdenum cofactor; 6-Carboxy-5,6,7,8-tetrahydropterin; 7-Carboxy-7-carbaguanine; L-threo-Tetrahydrobiopterin; 4-(beta-D-Ribofuranosyl)aniline 5'-phosphate; N-[(7,8-Dihydropterin-6-yl)methyl]-4-(beta-D-ribofuranosyl)aniline 5'-phosphate; 7,8-Dihydroneopterin 2'-phosphate; 7,8-Dihydroneopterin 2',3'-cyclic phosphate; 5,6,7,8-Tetrahydromonapterin; 7,8-Dihydromonapterin; 7,8-Dihydroxanthopterin; 7,8-Dihydromonapterin 3'-triphosphate; 4-(beta-D-Ribofuranosyl)phenol 5'-phosphate; (8S)-3',8-Cyclo-7,8-dihydroguanosine 5'-triphosphate; Cytidylyl molybdenum cofactor; Thio-molybdenum cofactor; 6-(1'-Hydroxy-2'-oxopropyl)-tetrahydropterin

Related pathways:
* Purine metabolism; Benzoate degradation; Phenylalanine, tyrosine and tryptophan biosynthesis; One carbon pool by folate; Methane metabolism
